One subsystem of Model Exported from COBRA Toolbox (emilpaulitz/PCM), a genome-scale metabolic model of Arabidopsis thaliana: 29 reactions and 8 genes.

reaction | equation | compartment | EC | gene rule | PMID
monogalactosyldiacylglycerol synthase | UDP-alpha-D-galactose [chloroplast] + [GL0201] DG(16:0/18:2(9Z,12Z)), eukaryotic [chloroplastMembrane] + 4.13855 prot_Q9SI93 [chloroplast] => Uridine diphosphate [chloroplast] + H+, proton [chloroplast] + [GL0501] MGDG(16:0/18:2(9Z,12Z)), eukaryotic [chloroplastMembrane] | several | 2.4.1.46 | MGDC [At2g11810] | -
omega-6 fatty acid desaturase, chloroplastic | O2, oxygen [chloroplast] + 2 H+, proton [chloroplast] + 2 Reduced ferredoxin [chloroplast] + [GL0501] MGDG(18:1(9Z)/18:2(9Z,12Z)) [chloroplastMembrane] + 108.899 prot_P46312 [chloroplast] => 2 H2O, water [chloroplast] + 2 Oxidized ferredoxin [chloroplast] + [GL0501] MGDG(18:2(9Z,12Z)/18:2(9Z,12Z)) [chloroplastMembrane] | several | 1.14.19.23 | FAD6 [At4g30950] | -
digalactosyldiacylglycerol synthase | UDP-alpha-D-galactose [chloroplast] + [GL0501] MGDG(18:2(9Z,12Z)/18:2(9Z,12Z)) [chloroplastMembrane] + 8.13291 prot_Q9S7D1 [chloroplast] => Uridine diphosphate [chloroplast] + H+, proton [chloroplast] + [GL0501] DGDG(18:2(9Z,12Z)/18:2(9Z,12Z)) [chloroplastMembrane] | several | 2.4.1.241 | DGD1 [At3g11670] | -
omega-6 fatty acid desaturase, chloroplastic | O2, oxygen [chloroplast] + 2 H+, proton [chloroplast] + 2 Reduced ferredoxin [chloroplast] + [GL0501] DGDG(18:1(9Z)_18:2(9Z,12Z)) [chloroplastMembrane] + 108.899 prot_P46312 [chloroplast] => 2 H2O, water [chloroplast] + 2 Oxidized ferredoxin [chloroplast] + [GL0501] DGDG(18:2(9Z,12Z)/18:2(9Z,12Z)) [chloroplastMembrane] | several | 1.14.19.23 | FAD6 [At4g30950] | -
sn-2 acyl-lipid omega-3 desaturase, chloroplastic | O2, oxygen [chloroplast] + 2 H+, proton [chloroplast] + 2 Reduced ferredoxin [chloroplast] + [GL0501] DGDG(18:2(9Z,12Z)/18:2(9Z,12Z)) [chloroplastMembrane] + 83.6176 prot_P46310 [chloroplast] => 2 H2O, water [chloroplast] + 2 Oxidized ferredoxin [chloroplast] + [GL0501] DGDG(18:2(9Z,12Z)_18:3(9Z,12Z,15Z)) [chloroplastMembrane] | several | 1.14.19.35 | FAD7 [At3g11170] | -
sn-2 acyl-lipid omega-3 desaturase, chloroplastic | O2, oxygen [chloroplast] + 2 H+, proton [chloroplast] + 2 Reduced ferredoxin [chloroplast] + [GL0501] DGDG(18:2(9Z,12Z)_18:3(9Z,12Z,15Z)) [chloroplastMembrane] + 83.6176 prot_P46310 [chloroplast] => 2 H2O, water [chloroplast] + 2 Oxidized ferredoxin [chloroplast] + [GL0501] DGDG(18:3(9Z,12Z,15Z)/18:3(9Z,12Z,15Z)) [chloroplastMembrane] | several | 1.14.19.35 | FAD7 [At3g11170] | -
sn-2 acyl-lipid omega-3 desaturase, chloroplastic | O2, oxygen [chloroplast] + 2 H+, proton [chloroplast] + 2 Reduced ferredoxin [chloroplast] + [GL0501] DGDG(18:2(9Z,12Z)_18:3(9Z,12Z,15Z)) [chloroplastMembrane] + 81.9216 prot_P48622 [chloroplast] => 2 H2O, water [chloroplast] + 2 Oxidized ferredoxin [chloroplast] + [GL0501] DGDG(18:3(9Z,12Z,15Z)/18:3(9Z,12Z,15Z)) [chloroplastMembrane] | several | 1.14.19.35 | FAD8 [At5g05580] | -
sn-2 acyl-lipid omega-3 desaturase, chloroplastic | O2, oxygen [chloroplast] + 2 H+, proton [chloroplast] + 2 Reduced ferredoxin [chloroplast] + [GL0501] DGDG(18:2(9Z,12Z)/18:2(9Z,12Z)) [chloroplastMembrane] + 81.9216 prot_P48622 [chloroplast] => 2 H2O, water [chloroplast] + 2 Oxidized ferredoxin [chloroplast] + [GL0501] DGDG(18:2(9Z,12Z)_18:3(9Z,12Z,15Z)) [chloroplastMembrane] | several | 1.14.19.35 | FAD8 [At5g05580] | -
sn-2 acyl-lipid omega-3 desaturase, chloroplastic | O2, oxygen [chloroplast] + 2 H+, proton [chloroplast] + 2 Reduced ferredoxin [chloroplast] + [GL0501] MGDG(16:0/18:2(9Z,12Z)), eukaryotic [chloroplastMembrane] + 83.6176 prot_P46310 [chloroplast] => 2 H2O, water [chloroplast] + 2 Oxidized ferredoxin [chloroplast] + [GL0501] MGDG(16:0/18:3(9Z,12Z,15Z)), eukaryotic [chloroplastMembrane] | several | 1.14.19.35 | FAD7 [At3g11170] | -
sn-2 acyl-lipid omega-3 desaturase, chloroplastic | O2, oxygen [chloroplast] + 2 H+, proton [chloroplast] + 2 Reduced ferredoxin [chloroplast] + [GL0501] MGDG(16:0/18:2(9Z,12Z)), eukaryotic [chloroplastMembrane] + 8.19216 prot_P48622 [chloroplast] => 2 H2O, water [chloroplast] + 2 Oxidized ferredoxin [chloroplast] + [GL0501] MGDG(16:0/18:3(9Z,12Z,15Z)), eukaryotic [chloroplastMembrane] | several | 1.14.19.35 | FAD8 [At5g05580] | -
sn-2 acyl-lipid omega-3 desaturase, chloroplastic | O2, oxygen [chloroplast] + 2 H+, proton [chloroplast] + 2 Reduced ferredoxin [chloroplast] + [GL0501] MGDG(18:2(9Z,12Z)/18:2(9Z,12Z)) [chloroplastMembrane] + 83.6176 prot_P46310 [chloroplast] => 2 H2O, water [chloroplast] + 2 Oxidized ferredoxin [chloroplast] + [GL0501] MGDG(18:2(9Z,12Z)_18:3(9Z,12Z,15Z)) [chloroplastMembrane] | several | 1.14.19.35 | FAD7 [At3g11170] | -
sn-2 acyl-lipid omega-3 desaturase, chloroplastic | O2, oxygen [chloroplast] + 2 H+, proton [chloroplast] + 2 Reduced ferredoxin [chloroplast] + [GL0501] MGDG(18:2(9Z,12Z)_18:3(9Z,12Z,15Z)) [chloroplastMembrane] + 83.6176 prot_P46310 [chloroplast] => 2 H2O, water [chloroplast] + 2 Oxidized ferredoxin [chloroplast] + [GL0501] MGDG(18:3(9Z,12Z,15Z)/18:3(9Z,12Z,15Z)) [chloroplastMembrane] | several | 1.14.19.35 | FAD7 [At3g11170] | -
sn-2 acyl-lipid omega-3 desaturase, chloroplastic | O2, oxygen [chloroplast] + 2 H+, proton [chloroplast] + 2 Reduced ferredoxin [chloroplast] + [GL0501] MGDG(18:2(9Z,12Z)_18:3(9Z,12Z,15Z)) [chloroplastMembrane] + 81.9216 prot_P48622 [chloroplast] => 2 H2O, water [chloroplast] + 2 Oxidized ferredoxin [chloroplast] + [GL0501] MGDG(18:3(9Z,12Z,15Z)/18:3(9Z,12Z,15Z)) [chloroplastMembrane] | several | 1.14.19.35 | FAD8 [At5g05580] | -
sn-2 acyl-lipid omega-3 desaturase, chloroplastic | O2, oxygen [chloroplast] + 2 H+, proton [chloroplast] + 2 Reduced ferredoxin [chloroplast] + [GL0501] MGDG(18:2(9Z,12Z)/18:2(9Z,12Z)) [chloroplastMembrane] + 0.819216 prot_P48622 [chloroplast] => 2 H2O, water [chloroplast] + 2 Oxidized ferredoxin [chloroplast] + [GL0501] MGDG(18:2(9Z,12Z)_18:3(9Z,12Z,15Z)) [chloroplastMembrane] | several | 1.14.19.35 | FAD8 [At5g05580] | -
sn-2 acyl-lipid omega-3 desaturase, chloroplastic | O2, oxygen [chloroplast] + 2 H+, proton [chloroplast] + 2 Reduced ferredoxin [chloroplast] + [GL0501] DGDG(16:0/18:2(9Z,12Z)), eukaryotic [chloroplastMembrane] + 83.6176 prot_P46310 [chloroplast] => 2 H2O, water [chloroplast] + 2 Oxidized ferredoxin [chloroplast] + [GL0501] DGDG(16:0/18:3(9Z,12Z,15Z)), eukaryotic [chloroplastMembrane] | several | 1.14.19.35 | FAD7 [At3g11170] | -
sn-2 acyl-lipid omega-3 desaturase, chloroplastic | O2, oxygen [chloroplast] + 2 H+, proton [chloroplast] + 2 Reduced ferredoxin [chloroplast] + [GL0501] DGDG(16:0/18:2(9Z,12Z)), eukaryotic [chloroplastMembrane] + 81.9216 prot_P48622 [chloroplast] => 2 H2O, water [chloroplast] + 2 Oxidized ferredoxin [chloroplast] + [GL0501] DGDG(16:0/18:3(9Z,12Z,15Z)), eukaryotic [chloroplastMembrane] | several | 1.14.19.35 | FAD8 [At5g05580] | -
digalactosyldiacylglycerol synthase | UDP-alpha-D-galactose [chloroplast] + [GL0501] MGDG(18:2(9Z,12Z)/18:2(9Z,12Z)) [chloroplastMembrane] + 20.2463 prot_Q8W1S1 [chloroplast] => Uridine diphosphate [chloroplast] + H+, proton [chloroplast] + [GL0501] DGDG(18:2(9Z,12Z)/18:2(9Z,12Z)) [chloroplastMembrane] | several | 2.4.1.241 | DGD2 [At4g00550] | -
digalactosyldiacylglycerol synthase | UDP-alpha-D-galactose [chloroplast] + [GL0501] MGDG(16:0/18:2(9Z,12Z)), eukaryotic [chloroplastMembrane] + 0.813291 prot_Q9S7D1 [chloroplast] => Uridine diphosphate [chloroplast] + H+, proton [chloroplast] + [GL0501] DGDG(16:0/18:2(9Z,12Z)), eukaryotic [chloroplastMembrane] | several | 2.4.1.241 | DGD1 [At3g11670] | -
digalactosyldiacylglycerol synthase | UDP-alpha-D-galactose [chloroplast] + [GL0501] MGDG(16:0/18:2(9Z,12Z)), eukaryotic [chloroplastMembrane] + 20.2463 prot_Q8W1S1 [chloroplast] => Uridine diphosphate [chloroplast] + H+, proton [chloroplast] + [GL0501] DGDG(16:0/18:2(9Z,12Z)), eukaryotic [chloroplastMembrane] | several | 2.4.1.241 | DGD2 [At4g00550] | -
monogalactosyldiacylglycerol synthase | UDP-alpha-D-galactose [chloroplast] + [GL0201] DG(16:0/18:2(9Z,12Z)), eukaryotic [chloroplastMembrane] + 4.57185 prot_O81770 [chloroplast] => Uridine diphosphate [chloroplast] + H+, proton [chloroplast] + [GL0501] MGDG(16:0/18:2(9Z,12Z)), eukaryotic [chloroplastMembrane] | several | 2.4.1.46 | MGD1 [At4g31780] | -
monogalactosyldiacylglycerol synthase | UDP-alpha-D-galactose [chloroplast] + [GL0201] DG(16:0/18:2(9Z,12Z)), eukaryotic [chloroplastMembrane] + 0.411801 prot_O82730 [chloroplast] => Uridine diphosphate [chloroplast] + H+, proton [chloroplast] + [GL0501] MGDG(16:0/18:2(9Z,12Z)), eukaryotic [chloroplastMembrane] | several | 2.4.1.46 | MGD2 [At5g20410] | -
monogalactosyldiacylglycerol synthase | UDP-alpha-D-galactose [chloroplast] + [GL0201] DG(18:2(9Z,12Z)/18:2(9Z,12Z)) [chloroplastMembrane] + 4.13855 prot_Q9SI93 [chloroplast] => Uridine diphosphate [chloroplast] + H+, proton [chloroplast] + [GL0501] MGDG(18:2(9Z,12Z)/18:2(9Z,12Z)) [chloroplastMembrane] | several | 2.4.1.46 | MGDC [At2g11810] | -
monogalactosyldiacylglycerol synthase | UDP-alpha-D-galactose [chloroplast] + [GL0201] DG(18:2(9Z,12Z)/18:2(9Z,12Z)) [chloroplastMembrane] + 4.57185 prot_O81770 [chloroplast] => Uridine diphosphate [chloroplast] + H+, proton [chloroplast] + [GL0501] MGDG(18:2(9Z,12Z)/18:2(9Z,12Z)) [chloroplastMembrane] | several | 2.4.1.46 | MGD1 [At4g31780] | -
monogalactosyldiacylglycerol synthase | UDP-alpha-D-galactose [chloroplast] + [GL0201] DG(18:2(9Z,12Z)/18:2(9Z,12Z)) [chloroplastMembrane] + 0.411801 prot_O82730 [chloroplast] => Uridine diphosphate [chloroplast] + H+, proton [chloroplast] + [GL0501] MGDG(18:2(9Z,12Z)/18:2(9Z,12Z)) [chloroplastMembrane] | several | 2.4.1.46 | MGD2 [At5g20410] | -
monogalactosyldiacylglycerol synthase | UDP-alpha-D-galactose [chloroplast] + [GL0201] DG(18:1(9Z)_18:2(9Z,12Z)) [chloroplastMembrane] + 4.13855 prot_Q9SI93 [chloroplast] => Uridine diphosphate [chloroplast] + H+, proton [chloroplast] + [GL0501] MGDG(18:1(9Z)/18:2(9Z,12Z)) [chloroplastMembrane] | several | 2.4.1.46 | MGDC [At2g11810] | -
digalactosyldiacylglycerol synthase | UDP-alpha-D-galactose [chloroplast] + [GL0501] MGDG(18:1(9Z)/18:2(9Z,12Z)) [chloroplastMembrane] + 8.13291 prot_Q9S7D1 [chloroplast] => Uridine diphosphate [chloroplast] + H+, proton [chloroplast] + [GL0501] DGDG(18:1(9Z)_18:2(9Z,12Z)) [chloroplastMembrane] | several | 2.4.1.241 | DGD1 [At3g11670] | -
digalactosyldiacylglycerol synthase | UDP-alpha-D-galactose [chloroplast] + [GL0501] MGDG(18:1(9Z)/18:2(9Z,12Z)) [chloroplastMembrane] + 20.2463 prot_Q8W1S1 [chloroplast] => Uridine diphosphate [chloroplast] + H+, proton [chloroplast] + [GL0501] DGDG(18:1(9Z)_18:2(9Z,12Z)) [chloroplastMembrane] | several | 2.4.1.241 | DGD2 [At4g00550] | -
monogalactosyldiacylglycerol synthase | UDP-alpha-D-galactose [chloroplast] + [GL0201] DG(18:1(9Z)_18:2(9Z,12Z)) [chloroplastMembrane] + 4.57185 prot_O81770 [chloroplast] => Uridine diphosphate [chloroplast] + H+, proton [chloroplast] + [GL0501] MGDG(18:1(9Z)/18:2(9Z,12Z)) [chloroplastMembrane] | several | 2.4.1.46 | MGD1 [At4g31780] | -
monogalactosyldiacylglycerol synthase | UDP-alpha-D-galactose [chloroplast] + [GL0201] DG(18:1(9Z)_18:2(9Z,12Z)) [chloroplastMembrane] + 4.11801 prot_O82730 [chloroplast] => Uridine diphosphate [chloroplast] + H+, proton [chloroplast] + [GL0501] MGDG(18:1(9Z)/18:2(9Z,12Z)) [chloroplastMembrane] | several | 2.4.1.46 | MGD2 [At5g20410] | -

Genes: DGD1, DGD2, FAD6, FAD7, FAD8, MGDC, MGD1, MGD2

Subsystem: galactolipid synthesis, eukaryotic pathway